. (ModelSEED/MicrobiomeNotebooks): methanofuran biosynthesis
Organism: Hungatella hathewayi DSM 13479
6 reactions.
The model file names no subsystems; reactions are grouped by the subsystem or pathway that their identifiers have in BiGG, VMH, KEGG or MetaCyc, so a group may be only a fragment of its pathway.

1. rxn43971_c0, EC 4.2.3.153
   2 Glyceraldehyde3-phosphate → (4-formyl-2-furyl)methyl phosphate + 2 H2O + Phosphate  (cytosol)

2. rxn47122_c0, EC 2.6.1.108
   L-Alanine + (4-formyl-2-furyl)methyl phosphate → 2-methylamine-furan phosphate + Pyruvate  (cytosol)

3. rxn48557_c0, EC 2.7.4.31
   ATP + H+ + 2-methylamine-furan phosphate → 5-(aminomethyl)-3-furanmethanol diphosphate + ADP  (cytosol)

4. rxn41725_c0, EC 2.5.1.131
   (2S)-2-azaniumyl-5-{[2-(4-hydroxyphenyl)ethyl]amino}-5-oxopentanoate + 5-(aminomethyl)-3-furanmethanol diphosphate → PPi + H+ + (2S)-2-azaniumyl-5-{[2-(4-{[5-(azaniumylmethyl)furan-3-yl]methoxy}phenyl)ethyl]amino}-5-oxopentanoate  (cytosol)

5. rxn42902_c0
   (2S)-2-azaniumyl-5-{[2-(4-{[5-(azaniumylmethyl)furan-3-yl]methoxy}phenyl)ethyl]amino}-5-oxopentanoate + 2 L-Glutamate → 2 H2O + methanofuran b  (cytosol)

6. rxn47516_c0, EC 6.3.4.24
   ATP + L-Glutamate + Tyramine → (2S)-2-azaniumyl-5-{[2-(4-hydroxyphenyl)ethyl]amino}-5-oxopentanoate + ADP + Phosphate + H+  (cytosol)